A KEGG organism pathway
Organism: Microbacterium sp. RG1 (Prokaryotes > Bacteria > Actinomycetota > Microbacterium)
Derived from the reference map by orthology, which does not show that the pathway is active here.
Only part of this genome's gene assignments is listed here.

[Genes]
EHF32_11515: D-alanyl-D-alanine carboxypeptidase family protein [K07260; EC 3.4.17.14]

Name of this pathway: Vancomycin resistance - Microbacterium sp. RG1
KEGG pathway mice01502
Class: Human Diseases > Drug resistance: antimicrobial
